One subsystem of 1261068.4 (emmamglass/Gardnerella_Pangenome), a genome-scale metabolic model of Gardnerella vaginalis JCP8151B: 5 reactions and 5 genes.
The model file names no subsystems; reactions are grouped by the subsystem or pathway that their identifiers have in BiGG, VMH, KEGG or MetaCyc, so a group may be only a fragment of its pathway.
Gene identifiers with a prefix, such as gvg:HMPREF0421_20811, appear to be sequence matches in KEGG and can belong to other species.

1. CTP:phosphatidate cytidyltransferase, EC 2.7.7.41
   CTP + 1,2-diacyl-sn-glycerol 3-phosphate <=> PPi + CDP-diacylglycerol  (cytosol)
   Genes: gvg:HMPREF0421_20811

2. Cdp-Diacylglycerol:Phosphatidylglycerol 3-Phosphatidyltransferase, EC 2.7.8.-
   CDP-diacylglycerol + Phosphatidylglycerol <=> Cardiolipin + CMP + H+  (cytosol)
   Genes: gvg:HMPREF0421_20814

3. CDPdiacylglycerol:sn-glycerol-3-phosphate 3-phosphatidyltransferase, EC 2.7.8.5
   Glycerol-3-phosphate + CDP-diacylglycerol <=> Phosphatidylglycerophosphate + CMP + H+  (cytosol)
   Genes: gvh:HMPREF9231_0710 or gvg:HMPREF0421_20870

4. 1.1.1.8-RXN, EC 1.1.1.94
   NAD + Glycerol-3-phosphate <=> NADH + H+ + Glycerone-phosphate  (cytosol)
   Genes: gvh:HMPREF9231_1244

5. Glycerol-3-Phosphate Dehydrogenase (Nad(P)+)-(Nadp), EC 1.1.1.94
   NADP + Glycerol-3-phosphate <=> NADPH + H+ + Glycerone-phosphate  (cytosol)
   Genes: gvh:HMPREF9231_1244

Subsystem: Glycerophospholipid metabolism